Histidine metabolism in Staphylococcus aureus (strain ED98)
Subsystem of Path2Models BMID000000140730, a genome-scale metabolic model of Staphylococcus aureus (strain ED98). It holds 15 reactions and 16 genes.
The model assigns no subsystems; reactions are grouped by the KEGG pathway of their KEGG reaction, so a group may be only a fragment of its pathway. Arrows are two-way because the pipeline did not curate directions.

reaction | equation | compartment | EC | gene rule | PMID
MNXR55662_i: 4-imidazolone-5-propanoate amidohydrolase | H(+) + H2O + 4-Imidazolone-5-propanoate ⇌ H(+) + N-formimidoyl-L-glutamate(1-) | intracellular | 3.5.2.7 | SAAV_2394 | -
MNXR33152_i: N-Formimino-L-glutamate formiminohydrolase | H2O + N-formimidoyl-L-glutamate(1-) ⇌ formamide + L-glutamate | intracellular | 3.5.3.8 | SAAV_2398 | -
MNXR31722_i: 5-Amino-2-oxopentanoate:2-oxoglutarate aminotransferase | 3-(imidazol-4-yl)-2-oxopropyl phosphate(2-) + L-glutamate ⇌ L-histidinol phosphate(1-) + 2-oxoglutarate | intracellular | 2.6.1.9 | SAAV_0685 or SAAV_2750 | -
MNXR31741_i: R04558 | H(+) + D-erythro-1-(imidazol-4-yl)glycerol 3-phosphate(2-) + 5-amino-1-(5-phospho-D-ribosyl)imidazole-4-carboxamide(2-) + L-glutamate ⇌ 5-[(5-phospho-1-deoxy-D-ribulos-1-ylimino)methylamino]-1-(5-phospho-D-ribosyl)imidazole-4-carboxamide + L-glutamine zwitterion | intracellular | 2.4.2.-, 4.1.3.- | SAAV_2746 or SAAV_2748 | -
MNXR4439_i: N-(5'-Phospho-D-ribosylformimino)-5-amino-1- (5''-phospho-D-ribosyl)-4-imidazolecarboxamide ketol-isomerase | 1-(5-phospho-D-ribosyl)-5-[(5-phospho-D-ribosylamino)methylideneamino]imidazole-4-carboxamide(4-) ⇌ 5-[(5-phospho-1-deoxy-D-ribulos-1-ylimino)methylamino]-1-(5-phospho-D-ribosyl)imidazole-4-carboxamide | intracellular | 5.3.1.16 | SAAV_2747 | -
MNXR32839_i: 5-Formiminotetrahydrofolate:L-glutamate N-formiminotransferase | L-glutamate + 5-formimidoyltetrahydrofolate(2-) ⇌ N-formimidoyl-L-glutamate(1-) + (6S)-5,6,7,8-tetrahydrofolate | intracellular | 2.1.2.5, 4.3.1.4 | SAAV_2398 | -
MNXR56038_i: 4,5-Dihydro-4-oxo-5-imidazolepropanoate hydro-lyase | H(+) + 4-Imidazolone-5-propanoate ⇌ H(+) + H2O + trans-urocanate | intracellular | 4.2.1.49 | SAAV_2395 | -
MNXR2963_i: L-histidine ammonia-lyase (urocanate-forming) | NH4(+) + trans-urocanate ⇌ L-histidine zwitterion | intracellular | 4.3.1.3 | SAAV_0008 | -
MNXR59227_i: L-histidinal:NAD+ oxidoreductase | H2O + L-histidinal + NAD(+) ⇌ 2 H(+) + NADH(2-) + L-histidine zwitterion | intracellular | 1.1.1.23 | SAAV_2752 | -
MNXR3098_i: Imidazole acetaldehyde:NAD+ oxidoreductase | 2 H(+) + NADH(2-) + imidazole-4-acetate ⇌ imidazole-4-acetaldehyde + H2O + NAD(+) | intracellular | 1.2.1.3 | SAAV_0135 or SAAV_1988 or SAAV_2177 | -
MNXR58251_i: L-Histidinol:NAD+ oxidoreductase | H(+) + NADH(2-) + L-histidinal ⇌ L-histidinol(1+) + NAD(+) | intracellular | 1.1.1.23 | SAAV_2752 | -
MNXR55088_i: 1-(5-phospho-D-ribosyl)-ATP:diphosphate phospho-alpha-D-ribosyl-transferase | ATP + 5-phosphoribosyl diphosphate ⇌ diphosphate(3-) + 1-(5-phospho-D-ribosyl)-ATP | intracellular | 2.4.2.17 | SAAV_2753 | -
MNXR4426_i: Phosphoribosyl-ATP pyrophosphohydrolase | H(+) + diphosphate(3-) + 1-(5-phosphoribosyl)-5'-AMP ⇌ 1-(5-phospho-D-ribosyl)-ATP + H2O | intracellular | 3.6.1.31 | SAAV_2745 | -
MNXR3090_i: D-erythro-1-(Imidazol-4-yl)glycerol 3-phosphate hydro-lyase | 3-(imidazol-4-yl)-2-oxopropyl phosphate(2-) + H2O ⇌ D-erythro-1-(imidazol-4-yl)glycerol 3-phosphate(2-) | intracellular | 4.2.1.19 | SAAV_2749 | -
MNXR4424_i: 1-(5-phospho-D-ribosyl)-AMP 1,6-hydrolase | 1-(5-phospho-D-ribosyl)-5-[(5-phospho-D-ribosylamino)methylideneamino]imidazole-4-carboxamide(4-) ⇌ 1-(5-phosphoribosyl)-5'-AMP + H2O | intracellular | 3.5.4.19 | SAAV_2745 | -

Genes: SAAV_2398, SAAV_2394, SAAV_2395, SAAV_0008, SAAV_0135, SAAV_1988, SAAV_2177, SAAV_2753, SAAV_2752, SAAV_0685, SAAV_2750, SAAV_2749, SAAV_2747, SAAV_2745, SAAV_2746, SAAV_2748